UDP-N-acetylmuramoyl-pentapeptide biosynthesis I (meso-diaminopimelate containing) in an organism or community that the file does not name
Subsystem of MGYG000316747.gff (ParkinsonLab/ChickenGIT_modeling), a genome-scale metabolic model of an organism or community that the file does not name. It holds 4 reactions and 4 genes.

1. Phosphoenolpyruvate:UDP-N-acetyl-D-glucosamine 1-carboxyvinyl-transferase, EC 2.5.1.7
   Phosphoenolpyruvate + UDP-N-acetylglucosamine => Phosphate + UDP-N-acetylglucosamine enolpyruvate  (cytosol)
   Genes: MGYG000316747_2_56832_58079

2. UDP-N-acetylmuramate:L-alanine ligase (ADP-forming), EC 6.3.2.8
   ATP + L-Alanine + UDP-MurNAc => H+ + ADP + Phosphate + UDP-N-acetylmuramoyl-L-alanine  (cytosol)
   Genes: MGYG000316747_4_37921_36641

3. UDP-N-acetylmuramoyl-L-alanine:D-glutamate ligase(ADP-forming), EC 6.3.2.9
   ATP + D-Glutamate + UDP-N-acetylmuramoyl-L-alanine => H+ + ADP + Phosphate + UDP-N-acetylmuramoyl-L-alanyl-D-glutamate  (cytosol)
   Genes: MGYG000316747_2_54270_55622

4. UDP-N-acetylmuramoyl-L-alanyl-D-glutamate:(L)-meso-2,6-diaminoheptanedioate gamma-ligase (ADP-forming), EC 6.3.2.13
   ATP + meso-2,6-Diaminopimelate + UDP-N-acetylmuramoyl-L-alanyl-D-glutamate => H+ + ADP + Phosphate + UDP-N-acetylmuramoyl-L-alanyl-D-gamma-glutamyl-meso-2-6-diaminopimelate  (cytosol)
   Genes: MGYG000316747_2_51910_53298